Purine and Pyrimidine Biosynthesis in an organism or community that the file does not name
Subsystem of Generated by Sylvain (bioasp/meneco), a genome-scale metabolic model of an organism or community that the file does not name. It holds 22 reactions.
The model file names no subsystems; reactions are grouped by the subsystem or pathway that their identifiers have in BiGG, VMH, KEGG or MetaCyc, so a group may be only a fragment of its pathway.

- 5-amino-1-(5-phospho-D-ribosyl)imidazole-4-carboxylate <-> 5-phosphoribosyl-5-carboxyaminoimidazole in the cytosol. phosphoribosylaminoimidazole carboxylase (mutase rxn) (EC 5.4.99.18), no gene assigned.
- UTP + H2O + L-Glutamine + ATP -> Phosphate + L-Glutamate + 2 H+ + CTP + ADP in the cytosol. CTP synthase (glutamine) (EC 6.3.4.2), no gene assigned.
- Ubiquinone-8 + (S)-Dihydroorotate -> Orotate + Ubiquinol-8 in the cytosol. dihydoorotic acid dehydrogenase (quinone8), no gene assigned.
- Orotidine 5'-phosphate + Diphosphate <-> Orotate + 5-Phospho-alpha-D-ribose 1-diphosphate in the cytosol. orotate phosphoribosyltransferase (EC 2.4.2.10), no gene assigned.
- H2O + L-Glutamine + 5-Phospho-alpha-D-ribose 1-diphosphate -> L-Glutamate + 5-Phospho-beta-D-ribosylamine + Diphosphate in the cytosol. glutamine phosphoribosyldiphosphate amidotransferase (EC 2.4.2.14), no gene assigned.
- Glycine + 5-Phospho-beta-D-ribosylamine + ATP <-> Phosphate + H+ + N1-(5-Phospho-D-ribosyl)glycinamide + ADP in the cytosol. phosphoribosylglycinamide synthase (EC 6.3.4.13), no gene assigned.
- N1-(5-Phospho-D-ribosyl)glycinamide + 10-Formyltetrahydrofolate <-> 5,6,7,8-Tetrahydrofolate + H+ + N2-Formyl-N1-(5-phospho-D-ribosyl)glycinamide in the cytosol. phosphoribosylglycinamide formyltransferase (EC 2.1.2.2), no gene assigned.
- H2O + L-Glutamine + ATP + N2-Formyl-N1-(5-phospho-D-ribosyl)glycinamide -> Phosphate + L-Glutamate + H+ + ADP + 2-(Formamido)-N1-(5-phospho-D-ribosyl)acetamidine in the cytosol. phosphoribosylformylglycinamidine synthase (EC 6.3.5.3), no gene assigned.
- 5-Amino-1-(5-Phospho-D-ribosyl)imidazole-4-carboxamide + 10-Formyltetrahydrofolate <-> 5,6,7,8-Tetrahydrofolate + 5-Formamido-1-(5-phospho-D-ribosyl)imidazole-4-carboxamide in the cytosol. phosphoribosylaminoimidazolecarboxamide formyltransferase (EC 2.1.2.3), no gene assigned.
- H2O + IMP <-> 5-Formamido-1-(5-phospho-D-ribosyl)imidazole-4-carboxamide in the cytosol. IMP cyclohydrolase (EC 2.1.2.3, 3.5.4.10), no gene assigned.
- (S)-Dihydroorotate + H2O <-> N-Carbamoyl-L-aspartate + H+ in the cytosol. dihydroorotase (EC 3.5.2.3), no gene assigned.
- 5-amino-1-(5-phospho-D-ribosyl)imidazole + Bicarbonate + ATP -> Phosphate + H+ + ADP + 5-phosphoribosyl-5-carboxyaminoimidazole in the cytosol. phosphoribosylaminoimidazole carboxylase (EC 6.3.4.18), no gene assigned.
- L-Aspartate + Carbamoyl phosphate -> Phosphate + N-Carbamoyl-L-aspartate + H+ in the cytosol. aspartate carbamoyltransferase (EC 2.1.3.2), no gene assigned.
- Orotidine 5'-phosphate + H+ -> CO2 + UMP in the cytosol. orotidine-5'-phosphate decarboxylase (EC 4.1.1.23), no gene assigned.
- Menaquinone 8 + (S)-Dihydroorotate -> Orotate + Menaquinol 8 in the cytosol. dihydroorotic acid (menaquinone-8), no gene assigned.
- L-Aspartate + ATP + 5-amino-1-(5-phospho-D-ribosyl)imidazole-4-carboxylate -> Phosphate + (S)-2-[5-Amino-1-(5-phospho-D-ribosyl)imidazole-4-carboxamido]succinate + H+ + ADP in the cytosol. phosphoribosylaminoimidazolesuccinocarboxamide synthase (EC 6.3.2.6), no gene assigned.
- (S)-2-[5-Amino-1-(5-phospho-D-ribosyl)imidazole-4-carboxamido]succinate <-> Fumarate + 5-Amino-1-(5-Phospho-D-ribosyl)imidazole-4-carboxamide in the cytosol. adenylosuccinate lyase (EC 4.3.2.2), no gene assigned.
- N6-(1,2-Dicarboxyethyl)-AMP <-> AMP + Fumarate in the cytosol. adenylsuccinate lyase (EC 4.3.2.2), no gene assigned.
- 2 H+ + GMP + NADPH -> NADP+ + Ammonium + IMP in the cytosol. GMP reductase (EC 1.7.1.7), no gene assigned.
- NAD+ + H2O + IMP -> Xanthosine 5'-phosphate + H+ + NADH in the cytosol. IMP dehydrogenase (EC 1.1.1.205), no gene assigned.
- Xanthosine 5'-phosphate + H2O + L-Glutamine + ATP -> L-Glutamate + AMP + 2 H+ + GMP + Diphosphate in the cytosol. GMP synthase (EC 6.3.5.2), no gene assigned.
- L-Aspartate + GTP + IMP -> Phosphate + 2 H+ + GDP + N6-(1,2-Dicarboxyethyl)-AMP in the cytosol. adenylosuccinate synthase (EC 6.3.4.4), no gene assigned.